Folate metabolism in Helicobacter pylori CPY6081
Subsystem of AGORA2 Helicobacter pylori CPY6081, a genome-scale metabolic model of Helicobacter pylori CPY6081, version 2.01. It holds 24 reactions and 19 genes.
Reactions are grouped by the subsystem they have in other AGORA2 strains.

1. 4-amino-4-deoxychorismate synthase, EC 2.6.1.85
   chorismate + L-glutamine → 4-amino-4-deoxychorismate + L-glutamate  (cytoplasm)
   Genes: 992018.3.1023_22.peg or 992018.3.1024_22.peg or 992018.3.1191_21.peg
   MetaNetX MNXR30623

2. 4-aminobenzoate synthase, EC 4.1.3.38
   4-amino-4-deoxychorismate → 4-Aminobenzoate + H+ + Pyruvate  (cytoplasm)
   Genes: 992018.3.1023_22.peg or 992018.3.1024_22.peg
   MetaNetX MNXR467

3. dihydropteroate synthase, EC 2.5.1.15
   2-Amino-4-hydroxy-6-hydroxymethyl-7,8-dihydropteridine + 4-Aminobenzoate → Dihydropteroate + H2O  (cytoplasm)
   Genes: WP_000601402.1 or AYS39_RS00065 or WP_000570943.1
   MetaNetX MNXR1587

4. dihydrofolate synthase, EC 6.3.2.12
   ATP + Dihydropteroate + L-glutamate → ADP + 7,8-Dihydrofolate + H+ + phosphate  (cytoplasm)
   Genes: 992018.3.1488_11_19.peg
   MetaNetX MNXR32670

5. dihydrofolate reductase, EC 1.5.1.3
   7,8-Dihydrofolate + NADP+ ⇌ Folate + NADPH  (cytoplasm)
   Genes: AYS39_RS00065
   MetaNetX MNXR2269

6. Dihydrofolate Reductase, EC 1.5.1.3
   7,8-Dihydrofolate + H+ + NADPH ⇌ NADP+ + 5,6,7,8-Tetrahydrofolate  (cytoplasm)
   Genes: 992018.3.12_13.peg
   Rhea 15012; KEGG R00939; MetaNetX MNXR97401

7. 5-Formyltetrahydrofolate:L-glutamate N-formiminotransferase
   5-formyltetrahydrofolate(2-) + L-glutamate ⇌ H+ + N-Formyl-L-glutamate + 5,6,7,8-Tetrahydrofolate  (cytoplasm)
   Genes: WP_001223502.1 or AYS39_RS05165

8. TetrahydrofolateL-glutamate gamma-ligase (ADP-forming), EC 6.3.2.17
   ATP + L-glutamate + 5,6,7,8-Tetrahydrofolate → ADP + H+ + phosphate + Tetrahydrofolyl-[Glu](2)  (cytoplasm)
   Genes: 992018.3.1488_11_19.peg
   MetaNetX MNXR82872

9. Glutamate formiminotransferase (EC 2.1.2.5) @ Glutamate formyltransferase
   5-Formiminotetrahydrofolate + L-glutamate ⇌ N-Formimidoyl-L-glutamate + H+ + 5,6,7,8-Tetrahydrofolate  (cytoplasm)
   Genes: AYS39_RS05165 or WP_001223502.1
   MetaNetX MNXR32839

10. dihydropteroate synthase, EC 2.5.1.15
   2-Amino-4-hydroxy-6-hydroxymethyl-7,8-dihydropteridine diphosphate + 4-Aminobenzoate → Dihydropteroate + Diphosphate  (cytoplasm)
   Genes: 992018.3.12_13.peg
   MetaNetX MNXR69004

11. Folylpolyglutamate Synthetase (10Fthf), EC 6.3.2.17
   10-Formyltetrahydrofolate + ATP + 4 L-glutamate → 10-formyltetrahydrofolate-[Glu](5) + ADP + 3 H2O + H+ + phosphate  (cytoplasm)
   Genes: AYS39_RS06985 and AYS39_RS06985
   MetaNetX MNXR81305

12. Meso-diaminopimelate D-dehydrogenase, EC 1.4.1.16
   meso-2,6-Diaminoheptanedioate + H2O + NADP+ ⇌ H+ + L-2-Amino-6-oxopimelate + NADPH + Ammonium  (cytoplasm)
   Genes: 992018.3.1027.peg
   MetaNetX MNXR93769

13. Dihydroneopterin triphosphate pyrophosphatase, EC 3.6.1.-
   7,8-dihydroneopterin 3-triphosphate(4-) + H2O → Dihydroneopterin monophosphate + H+ + Diphosphate  (cytoplasm)
   MetaNetX MNXR1717

14. Dihydroneopterin monophosphate dephosphorylase, EC 3.6.1.-
   Dihydroneopterin monophosphate + H2O → Dihydroneopterin + phosphate  (cytoplasm)
   MetaNetX MNXR1716

15. dihydroneopterin aldolase, EC 4.1.2.25
   Dihydroneopterin → 2-Amino-4-hydroxy-6-hydroxymethyl-7,8-dihydropteridine + glycolaldehyde  (cytoplasm)
   Genes: 992018.3.1430_7.peg or 992018.3.764_7.peg
   MetaNetX MNXR1567

16. 2-amino-4-hydroxy-6-hydroxymethyldihydropteridine diphosphokinase, EC 2.7.6.3
   2-Amino-4-hydroxy-6-hydroxymethyl-7,8-dihydropteridine + ATP → 2-Amino-4-hydroxy-6-hydroxymethyl-7,8-dihydropteridine diphosphate + AMP + H+  (cytoplasm)
   Genes: 992018.3.901.peg
   MetaNetX MNXR55638

17. 5-Formethyltetrahydrofolate Cyclo-Ligase, EC 6.3.3.2
   5-formyltetrahydrofolate(2-) + ATP → ADP + 5,10-Methenyltetrahydrofolate + phosphate  (cytoplasm)
   Genes: WP_000816624.1 or AYS39_RS03355
   Rhea 10491; KEGG R02301; MetaNetX MNXR99668

18. Methenyltetrahydrofolate Cyclohydrolase, EC 3.5.4.9
   H2O + 5,10-Methenyltetrahydrofolate ⇌ 10-Formyltetrahydrofolate + H+  (cytoplasm)
   Genes: AYS39_RS01810 and AYS39_RS01810
   Rhea 23703; KEGG R01655; MetaNetX MNXR101748

19. Methylenetetrahydrofolate Dehydrogenase (NADP), EC 1.5.1.5
   5,10-Methylenetetrahydrofolate + NADP+ ⇌ 5,10-Methenyltetrahydrofolate + NADPH  (cytoplasm)
   Genes: AYS39_RS01810 and AYS39_RS01810
   Rhea 22815; KEGG R01220; MetaNetX MNXR101749

20. GTP 7, 8-8, 9-Dihydrolase, EC 3.5.4.16
   GTP + H2O → Formamidopyrimidine nucleoside triphosphate  (cytoplasm)
   Genes: AYS39_RS02495
   MetaNetX MNXR2834

21. Formamidopyrimidine Nucleoside Triphosphate 7, 8-8, 9-Dihydrolase, EC 3.5.4.16
   Formamidopyrimidine nucleoside triphosphate + H2O → 2,5-Diaminopyrimidine nucleoside triphosphate + Formate + H+  (cytoplasm)
   Genes: AYS39_RS02495
   MetaNetX MNXR85297

22. GTP 7, 8-8, 9-Dihydrolase, EC 3.5.4.16
   2,5-Diaminopyrimidine nucleoside triphosphate → 2,5-Diamino-6-(5-triphosphoryl-3,4-trihydroxy-2-oxopentyl)- amino-4-oxopyrimidine  (cytoplasm)
   Genes: AYS39_RS02495
   MetaNetX MNXR74388

23. 2-Amino-4-Hydroxy-6- (Erythro-1, 2, 3-Trihydroxypropyl) Dihydropteridine Triphosphate 7, 8-8, 9-Dihydrolase, EC 3.5.4.16
   7,8-dihydroneopterin 3-triphosphate(4-) + H2O → 2,5-Diamino-6-(5-triphosphoryl-3,4-trihydroxy-2-oxopentyl)- amino-4-oxopyrimidine  (cytoplasm)
   Genes: AYS39_RS02495
   MetaNetX MNXR74304

24. 5-Methyltetrahydrofolate:NAD+ Oxidoreductase / Ec:1.5.1.20
   5-Methyltetrahydrofolate + NAD+ ⇌ 2 H+ + 5,10-Methylenetetrahydrofolate + NADH  (cytoplasm)
   MetaNetX MNXR3644